One subsystem of SRR9220598.asm1 (Gibbons-Lab/2021_microbiome_course_data), a genome-scale metabolic model of an organism or community that the file does not name: 6 reactions and 11 genes.
The model file names no subsystems; reactions are grouped by the subsystem or pathway that their identifiers have in BiGG, VMH, KEGG or MetaCyc, so a group may be only a fragment of its pathway.

1. 4HGLSD, EC 1.2.1.88
   L 4 Hydroxyglutamate semialdehyde + H2O + Nicotinamide adenine dinucleotide ⇌ L erythro 4 Hydroxyglutamate + 2 H+ + Nicotinamide adenine dinucleotide - reduced  (cytosol)
   Genes: k141_67_12

2. Dehydroglycine Hydratase
   Dehydroglycine + H2O + H+ → Glyoxylate + Ammonium  (cytosol)
   Genes: none (spontaneous)

3. Glyoxalate carboligase, EC 4.1.1.47
   2 Glyoxylate + H+ → 2-Hydroxy-3-oxopropanoate + CO2  (cytosol)
   Genes: k141_161_24 or k141_59_32

4. Glycolate dehydrogenase (NAD), EC 1.1.1.26, 1.1.1.29, 1.1.1.79
   Glyoxylate + H+ + Nicotinamide adenine dinucleotide - reduced → Glycolate + Nicotinamide adenine dinucleotide  (cytosol)
   Genes: k141_50_18 or k141_69_159 or k141_89_132 or (k141_35_19 and k141_35_20) or (k141_35_18 and k141_35_19 and k141_35_20)

5. Glycolate dehydrogenase (NADP), EC 1.1.1.79
   Glyoxylate + H+ + Nicotinamide adenine dinucleotide phosphate - reduced → Glycolate + Nicotinamide adenine dinucleotide phosphate  (cytosol)
   Genes: k141_50_18 or k141_69_159

6. Glycerate kinase, EC 2.7.1.31
   ATP + (R)-Glycerate → 3-Phospho-D-glycerate + ADP + H+  (cytosol)
   Genes: k141_59_26 or k141_89_131

Subsystem: Glyoxylate Metabolism